Path2Models BMID000000140772: Porphyrin and chlorophyll metabolism
Organism: Salmonella newport (strain SL254)
52 reactions and 62 genes.
The model assigns no subsystems; reactions are grouped by the KEGG pathway of their KEGG reaction, so a group may be only a fragment of its pathway. Arrows are two-way because the pipeline did not curate directions.

1. protoheme IX farnesyltransferase (MNXR55622_i), EC 2.5.1.-
   H2O + heme b + Farnesyl diphosphate ⇌ diphosphate(3-) + ferroheme o  (intracellular)
   Genes: SNSL254_A0486 or MetaCyc_GH9O_3135_MONOMER
   KEGG R07411

2. L-glutamate:tRNA(Glu) ligase (AMP-forming) (MNXR48752_i), EC 6.1.1.17, 6.1.1.24
   ATP + L-glutamate + tRNA(Glu) ⇌ diphosphate(3-) + AMP + L-glutamyl-tRNA(Glu)  (intracellular)
   Genes: SNSL254_A2607 or MetaCyc_GH9O_541_MONOMER
   KEGG R05578

3. L-glutamate-semialdehyde: NADP+ oxidoreductase(L-glutamyl-tRNA(Glu)-forming) (MNXR48203_i), EC 1.2.1.70
   H(+) + NADPH + L-glutamyl-tRNA(Glu) ⇌ (S)-4-amino-5-oxopentanoic acid zwitterion + NADP(+) + tRNA(Glu)  (intracellular)
   Genes: SNSL254_A1908 or MetaCyc_GH9O_1450_MONOMER
   KEGG R04109

4. (S)-4-Amino-5-oxopentanoate 4,5-aminomutase (MNXR2422_i), EC 5.4.3.8
   5-aminolevulinate ⇌ (S)-4-amino-5-oxopentanoic acid zwitterion  (intracellular)
   Genes: SNSL254_A0223 or MetaCyc_GH9O_258_MONOMER
   KEGG R02272

5. R05812 (MNXR55165_i), EC 1.3.1.54
   H(+) + cobalt-precorrin-6A + NADPH ⇌ NADP(+) + cobalt-dihydro-precorrin 6  (intracellular)
   Genes: SNSL254_A2202
   KEGG R05812

6. R07774 (MNXR60512_i), EC 2.1.1.-
   CO(2) + S-adenosyl-L-homocysteine + cobalt-precorrin-7 ⇌ S-adenosyl-L-methionine + cobalt-dihydro-precorrin 6  (intracellular)
   Genes: SNSL254_A2207
   KEGG R07774

7. coproporphyrinogen-III:S-adenosyl-L-methionine oxidoreductase(decarboxylating) (MNXR1273_i), EC 1.3.99.22
   2 CO(2) + 2 5'-deoxyadenosine + protoporphyrinogen(2-) + 2 L-methionine zwitterion ⇌ 2 S-adenosyl-L-methionine + coproporphyrinogen III(4-)  (intracellular)
   Genes: SNSL254_A3351 or SNSL254_A4286 or SNSL254_A2645 or MetaCyc_GH9O_501_MONOMER or MetaCyc_GH9O_3859_MONOMER or MetaCyc_GH9O_4956_MONOMER
   KEGG R06895

8. S-adenosyl-L-methionine:uroporphyrin-III C-methyltransferase (MNXR32574_i), EC 2.1.1.107
   H(+) + 2 S-adenosyl-L-homocysteine + dihydrosirohydrochlorin ⇌ 2 S-adenosyl-L-methionine + uroporphyrinogen III(8-)  (intracellular)
   Genes: SNSL254_A3749 or SNSL254_A4218
   KEGG R03194

9. S-adenosyl-L-methionine:cobalt-factor-II C20-methyltransferase (MNXR59918_i), EC 2.1.1.151
   H(+) + S-adenosyl-L-homocysteine + cobalt-factor III ⇌ S-adenosyl-L-methionine + cobalt-sirohydrochlorin  (intracellular)
   Genes: SNSL254_A2200
   KEGG R05808

10. R05809 (MNXR30917_i), EC 2.1.1.131
   S-adenosyl-L-homocysteine + cobalt-precorrin 4 ⇌ S-adenosyl-L-methionine + cobalt-precorrin 3  (intracellular)
   Genes: SNSL254_A2203
   KEGG R05809

11. cobalt-precorrin-4 methyltransferase (MNXR30918_i), EC 2.1.1.133
   H(+) + S-adenosyl-L-homocysteine + cobalt-precorrin 5 ⇌ S-adenosyl-L-methionine + cobalt-precorrin 4  (intracellular)
   Genes: SNSL254_A2205
   KEGG R05810

12. S-adenosyl-L-methionine:precorrin-7 C15-methyltransferase (C-12-decarboxylating) (MNXR60513_i), EC 2.1.1.196
   H(+) + S-adenosyl-L-homocysteine + cobalt-precorrin-8X ⇌ S-adenosyl-L-methionine + cobalt-precorrin-7  (intracellular)
   Genes: SNSL254_A2206
   KEGG R07775

13. S-adenosyl-L-methionine:precorrin-4 C20-methyltransferase (MNXR32098_i), EC 2.1.1.130
   H(+) + precorrin-3A(7-) + S-adenosyl-L-homocysteine ⇌ S-adenosyl-L-methionine + dihydrosirohydrochlorin  (intracellular)
   Genes: SNSL254_A2200
   KEGG R03948

14. S-adenosyl-L-methionine:precorrin-3B C17-methyltransferase (MNXR4114_i), EC 2.1.1.131
   2 H(+) + precorrin-4(8-) + S-adenosyl-L-homocysteine ⇌ precorrin-3B(7-) + S-adenosyl-L-methionine  (intracellular)
   Genes: SNSL254_A2203
   KEGG R05180

15. S-adenosyl-L-methionine:precorrin-4 C11 methyltransferase (MNXR4113_i), EC 2.1.1.133
   H(+) + precorrin-5(8-) + S-adenosyl-L-homocysteine ⇌ precorrin-4(8-) + S-adenosyl-L-methionine  (intracellular)
   Genes: SNSL254_A2205 or MetaCyc_GH9O_1074_MONOMER
   KEGG R05181

16. S-adenosyl-L-methionine:cobalt-precorrin-5B (C1)-methyltransferase (MNXR60511_i), EC 2.1.1.195
   2 H(+) + S-adenosyl-L-homocysteine + cobalt-precorrin-6A ⇌ S-adenosyl-L-methionine + Cobalt-precorrin 5B  (intracellular)
   Genes: SNSL254_A2208
   KEGG R07773

17. cobalt-precorrin 5A acylhydrolase (MNXR60510_i), EC 3.7.1.12
   H(+) + acetaldehyde + Cobalt-precorrin 5B ⇌ 2 H(+) + H2O + cobalt-precorrin 5  (intracellular)
   Genes: SNSL254_A2204
   KEGG R07772

18. S-Adenosyl-L-methionine:uroporphyrin-III C-methyltransferase (MNXR32398_i), EC 1.3.1.76, 2.1.1.107
   H(+) + NADH(2-) + sirohydrochlorin ⇌ NAD(+) + dihydrosirohydrochlorin  (intracellular)
   Genes: SNSL254_A3749
   KEGG R03947

19. NADH:cob(III)alamine oxidoreductase (MNXR59111_i), EC 1.16.1.3
   H(+) + 2 H2O + NAD(+) + 2 cob(II)alamin ⇌ 2 H(+) + NADH(2-) + 2 hydroxocobalamin  (intracellular)
   Genes: SNSL254_A4259
   KEGG R00097

20. sirohydrochlorin cobalt-lyase (MNXR59917_i), EC 4.99.1.3
   H(+) + cobalt-sirohydrochlorin ⇌ Co(2+) + sirohydrochlorin  (intracellular)
   Genes: SNSL254_A2201
   KEGG R05807

21. hydrogenobyrinic-acid-a,c-diamide:cobalt cobalt-ligase (ADP-forming) (MNXR55153_i), EC 6.6.1.2
   H2O + ATP + Co(2+) + hydrogenobyrinate a,c-diamide ⇌ 3 H(+) + ADP + phosphate + cob(II)yrinic acid a,c diamide(4-)  (intracellular)
   Genes: SNSL254_p_0106
   KEGG R05227

22. cobyrinate:L-glutamine amido-ligase (ADP-forming) (MNXR36227_i), EC 6.3.5.11
   2 H(+) + 2 ADP + 2 L-glutamate + 2 phosphate + cob(II)yrinic acid a,c diamide(4-) ⇌ cob(II)yrinate(6-) + 2 H2O + 2 ATP + 2 L-glutamine zwitterion  (intracellular)
   Genes: SNSL254_A2211
   KEGG R05815

23. R05814 (MNXR55166_i), EC 5.4.1.2
   cob(II)yrinate(6-) ⇌ cobalt-precorrin-8X  (intracellular)
   Genes: SNSL254_A2209
   KEGG R05814

24. R05224 (MNXR36169_i), EC 6.3.5.9
   2 H2O + 2 ATP + 2 L-glutamine zwitterion + hydrogenobyrinate ⇌ 2 H(+) + 2 ADP + 2 L-glutamate + 2 phosphate + hydrogenobyrinate a,c-diamide  (intracellular)
   Genes: SNSL254_A2211 or MetaCyc_GH9O_1068_MONOMER
   KEGG R05224

25. R05225 (MNXR36170_i), EC 6.3.5.10
   4 H(+) + 4 ADP + adenosylcobyrate + 4 L-glutamate + 4 phosphate ⇌ adenosylcob(III)yrinate a,c-diamide + 4 H2O + 4 ATP + 4 L-glutamine zwitterion  (intracellular)
   Genes: SNSL254_A2195 or MetaCyc_GH9O_1084_MONOMER
   KEGG R05225

26. ATP:cob(I)yrinic acid-a,c-diamide Cobeta-adenosyltransferase (MNXR55175_i), EC 2.5.1.17
   H(+) + ATP + Cob(I)yrinate a,c diamide ⇌ adenosylcob(III)yrinate a,c-diamide + triphosphate(4-)  (intracellular)
   Genes: SNSL254_A1845
   KEGG R05220

27. ATP:cobinamide Cobeta-adenosyltransferase (MNXR1053_i), EC 2.5.1.17
   H(+) + cob(I)inamide + ATP ⇌ triphosphate(4-) + adenosylcobinamide  (intracellular)
   Genes: SNSL254_A1845 or MetaCyc_GH9O_1523_MONOMER
   KEGG R07268

28. R05221 (MNXR495_i), EC 2.7.1.156
   H(+) + ADP + adenosylcobinamide phosphate(1-) ⇌ ATP + adenosylcobinamide  (intracellular)
   Genes: SNSL254_A2194 or MetaCyc_GH9O_1085_MONOMER
   KEGG R05221

29. R06558 (MNXR60183_i), EC 2.7.1.156
   H(+) + GTP + adenosylcobinamide ⇌ H(+) + GDP(2-) + adenosylcobinamide phosphate(1-)  (intracellular)
   Genes: SNSL254_A2194
   KEGG R06558

30. R05222 (MNXR356_i), EC 2.7.7.62
   H(+) + GTP + adenosylcobinamide phosphate(1-) ⇌ diphosphate(3-) + adenosylcobinamide-GDP  (intracellular)
   Genes: SNSL254_A2194 or MetaCyc_GH9O_1085_MONOMER
   KEGG R05222

31. R05223 (MNXR496_i), EC 2.7.8.26
   H(+) + GMP(3-) + adenosylcobalamin ⇌ adenosylcobinamide-GDP + alpha-ribazole  (intracellular)
   Genes: SNSL254_A2193 or MetaCyc_GH9O_1086_MONOMER
   KEGG R05223

32. R04594 (MNXR4671_i), EC 3.1.3.73
   alpha-ribazole + phosphate ⇌ alpha-ribazole 5'-phosphate(2-) + H2O  (intracellular)
   Genes: SNSL254_A0700 or MetaCyc_GH9O_2900_MONOMER
   KEGG R04594

33. Nicotinate-nucleotide:dimethylbenzimidazole phospho-D-ribosyltransferase (MNXR3837_i), EC 2.4.2.21
   H(+) + alpha-ribazole 5'-phosphate(2-) + nicotinate ⇌ 5,6-dimethylbenzimidazole + nicotinate beta-D-ribonucleotide  (intracellular)
   Genes: SNSL254_A2192 or MetaCyc_GH9O_1087_MONOMER
   KEGG R04148

34. adenosylcobyric acid:(R)-1-aminopropan-2-yl phosphate ligase (MNXR469_i), EC 6.3.1.10
   H(+) + ADP + adenosylcobinamide phosphate(1-) + phosphate ⇌ (R)-1-ammoniopropan-2-yl phosphate(1-) + ATP + adenosylcobyrate  (intracellular)
   Genes: SNSL254_A2210 or MetaCyc_GH9O_1069_MONOMER
   KEGG R06529

35. adenosylcobyric acid:(R)-1-aminopropan-2-ol ligase (ADP-forming) (MNXR468_i), EC 6.3.1.10
   H(+) + adenosylcobinamide + ADP + phosphate ⇌ (2R)-2-hydroxypropylammonium + ATP + adenosylcobyrate  (intracellular)
   Genes: SNSL254_A2210
   KEGG R07302

36. adenosylcobinamide amidohydrolase (MNXR494_i), EC 3.5.1.90
   H2O + adenosylcobinamide ⇌ (2R)-2-hydroxypropylammonium + adenosylcobyrate  (intracellular)
   Genes: SNSL254_A2210
   KEGG R05226

37. L-threonine-O-3-phosphate carboxy-lyase (MNXR5061_i), EC 4.1.1.81
   H(+) + O-phosphonato-L-threonine(2-) ⇌ CO(2) + (R)-1-ammoniopropan-2-yl phosphate(1-)  (intracellular)
   Genes: SNSL254_A0701 or MetaCyc_GH9O_2899_MONOMER
   KEGG R06530

38. Coproporphyrinogen:oxygen oxidoreductase(decarboxylating) (MNXR1272_i), EC 1.3.3.3
   2 H(+) + dioxygen + coproporphyrinogen III(4-) ⇌ 2 CO(2) + 2 H2O + protoporphyrinogen(2-)  (intracellular)
   Genes: SNSL254_A2645 or SNSL254_A3351 or SNSL254_A4286 or MetaCyc_GH9O_501_MONOMER or MetaCyc_GH9O_3859_MONOMER or MetaCyc_GH9O_4956_MONOMER
   KEGG R03220

39. Uroporphyrinogen-III carboxy-lyase (MNXR5288_i), EC 4.1.1.37
   4 H(+) + uroporphyrinogen III(8-) ⇌ 4 CO(2) + coproporphyrinogen III(4-)  (intracellular)
   Genes: SNSL254_A4500 or MetaCyc_GH9O_5146_MONOMER
   KEGG R03197

40. Uroporphyrinogen I carboxy-lyase (MNXR5289_i), EC 4.1.1.37
   4 H(+) + uroporphyrinogen I ⇌ 4 CO(2) + coproporphyrinogen I  (intracellular)
   Genes: SNSL254_A4500 or MetaCyc_GH9O_5146_MONOMER
   KEGG R04972

41. protoporphyrinogen IX:menaquinone oxidoreductase (MNXR61165_i), EC 1.3.5.3
   Protoporphyrin + 3 Menaquinol ⇌ protoporphyrinogen(2-) + 3 Menaquinone  (intracellular)
   Genes: SNSL254_A4266
   KEGG R09489

42. protoporphyrinogen-IX:oxygen oxidoreductase (MNXR56673_i), EC 1.3.3.4
   3 hydrogen peroxide + Protoporphyrin ⇌ protoporphyrinogen(2-) + 3 dioxygen  (intracellular)
   Genes: SNSL254_A4266 or MetaCyc_GH9O_4933_MONOMER
   KEGG R03222

43. Fe(II):oxygen oxidoreductase (MNXR2250_i), EC 1.16.3.1
   4 H(+) + 4 Fe(2+) + dioxygen ⇌ 4 Fe(3+) + 2 H2O  (intracellular)
   Genes: SNSL254_A2097
   KEGG R00078

44. ATP:cob(I)alamin Co-beta-adenosyltransferase (MNXR39725_i), EC 2.5.1.17
   H(+) + ATP + cob(I)alamin ⇌ triphosphate(4-) + adenosylcobalamin  (intracellular)
   Genes: SNSL254_A2660 or MetaCyc_GH9O_1523_MONOMER
   KEGG R01492

45. S-Adenosyl-L-methionine:uroporphyrin-III C-methyltransferase (MNXR55914_i), EC 4.99.1.4
   H(+) + 2 H(+) + siroheme ⇌ Fe(2+) + sirohydrochlorin  (intracellular)
   Genes: SNSL254_A3749 or MetaCyc_GH9O_4317_MONOMER
   KEGG R02864

46. protoheme ferro-lyase (protoporphyrin-forming) (MNXR55401_i), EC 4.99.1.1
   2 H(+) + heme b ⇌ Fe(2+) + Protoporphyrin  (intracellular)
   Genes: SNSL254_A0541 or MetaCyc_GH9O_3072_MONOMER
   KEGG R00310

47. Hydroxymethylbilane hydro-lyase(cyclizing) (MNXR5287_i), EC 4.2.1.75
   H2O + uroporphyrinogen III(8-) ⇌ preuroporphyrinogen(8-)  (intracellular)
   Genes: SNSL254_A4219
   KEGG R03165

48. porphobilinogen:(4-[2-carboxyethyl]-3-[carboxymethyl]pyrrol-2-yl)methyltransferase (hydrolysing) (MNXR2980_i), EC 2.5.1.61, 4.2.1.24, 4.3.1.8
   H2O + 4 porphobilinogen(1-) ⇌ 4 NH4(+) + preuroporphyrinogen(8-)  (intracellular)
   Genes: SNSL254_A4220
   KEGG R00084

49. precorrin-6Y:NADP+ oxidoreductase (MNXR32809_i), EC 1.3.1.54
   H(+) + H(+) + precorrin-6A + NADPH ⇌ NADP(+) + precorrin-6B  (intracellular)
   Genes: SNSL254_A2202
   KEGG R05150

50. 5-aminolevulinate hydro-lyase (adding 5-aminolevulinate and cyclizing; porphobilinogen-forming) (MNXR4380_i), EC 4.2.1.24
   H(+) + 2 H2O + porphobilinogen(1-) ⇌ 2 5-aminolevulinate  (intracellular)
   Genes: SNSL254_A0412 or MetaCyc_GH9O_3217_MONOMER
   KEGG R00036

51. Precorrin 8X 11,12-methylmutase (MNXR32101_i), EC 5.4.1.2
   H(+) + precorrin-8X(7-) ⇌ hydrogenobyrinate  (intracellular)
   Genes: SNSL254_A2209 or MetaCyc_GH9O_1070_MONOMER
   KEGG R05177

52. ATP:L-threonine O-phosphotransferase (MNXR5062_i), EC 2.7.1.177
   H(+) + O-phosphonato-L-threonine(2-) + ADP ⇌ L-threonine zwitterion + ATP  (intracellular)
   Genes: SNSL254_A2235
   KEGG R06531